Citric Acid Cycle in an organism or community that the file does not name
Subsystem of bin48.fa_assembly.RAST.mdl (vicru93/Community-scale-metabolic-modelling-in-AD), a genome-scale metabolic model of an organism or community that the file does not name. It holds 3 reactions and 9 genes.
The model file names no subsystems; reactions are grouped by the subsystem or pathway that their identifiers have in BiGG, VMH, KEGG or MetaCyc, so a group may be only a fragment of its pathway.

reaction | equation | compartment | EC | gene rule | PMID
fumarate reductase | Fumarate + Menaquinol 8 <=> Succinate + Menaquinone 8 | cytosol | 1.3.99.1 | bin48.fa_assembly.RAST.CDS.852_mRNA and bin48.fa_assembly.RAST.CDS.852 and bin48.fa_assembly.RAST.CDS.242_mRNA and bin48.fa_assembly.RAST.CDS.242 and bin48.fa_assembly.RAST.CDS.853_mRNA and bin48.fa_assembly.RAST.CDS.853 | -
fumarate reductase | Fumarate + 2-Demethylmenaquinol 8 <=> Succinate + 2-Demethylmenaquinone 8 | cytosol | 1.3.99.1 | bin48.fa_assembly.RAST.CDS.852_mRNA and bin48.fa_assembly.RAST.CDS.852 and bin48.fa_assembly.RAST.CDS.242_mRNA and bin48.fa_assembly.RAST.CDS.242 and bin48.fa_assembly.RAST.CDS.853_mRNA and bin48.fa_assembly.RAST.CDS.853 | -
citrate oxaloacetate-lyase (forming acetate from the pro-S carboxymethyl group of citrate) | Citrate => Acetate + Oxaloacetate | cytosol | 4.1.3.6 | (bin48.fa_assembly.RAST.CDS.905 and bin48.fa_assembly.RAST.CDS.905_mRNA and bin48.fa_assembly.RAST.CDS.904) or bin48.fa_assembly.RAST.CDS.904 | -